iHsaEC21_CLEAN_with_HMPV_VBOF (MSBIDynamics/HMPV-Host-VBOF): plant sterol biosynthesis
Organism: an organism or community that the file does not name
3 reactions and 2 genes.
The model file names no subsystems; reactions are grouped by the subsystem or pathway that their identifiers have in BiGG, VMH, KEGG or MetaCyc, so a group may be only a fragment of its pathway.

1. RXN-707 (RXN_45_707), EC 1.3.1.21
   ergosta-5,7,24(28)-trien-3beta-ol + NADPH + H+ <-> 24-methylenecholesterol + Nicotinamide adenine dinucleotide phosphate  (CCO-CYTOSOL)
   Genes: DHCR7 [HS10588]

2. RXN-11939 (RXN_45_11939), EC 1.1.1.270
   avenastenone + NADPH + H+ <-> avenasterol + Nicotinamide adenine dinucleotide phosphate  (CCO-CYTOSOL)
   Genes: HSD17B7 [HS05604]

3. RXN-11929 (RXN_45_11929), EC 1.1.1.270
   cycloeucalenone + NADPH + H+ <-> cycloeucalenol + Nicotinamide adenine dinucleotide phosphate  (CCO-CYTOSOL)
   Genes: HSD17B7 [HS05604]